A1 (SystemsBioinformatics/pub-data): map00220
Organism: an organism or community that the file does not name
13 reactions and 17 genes.

reaction | equation | compartment | EC | gene rule | PMID
Acetylornithine deacetylase | N2-Acetyl-L-ornithine + H2O → Ornithine + Acetate | cytosol | 3.5.1.14, 3.5.1.16 | (BP3588) or (BP0655) | -
Ornithine carbamoyltransferase | Ornithine + Carbamoyl phosphate ⇌ L-Citrulline + H+ + Phosphate | cytosol | 2.1.3.3 | BP3538 | -
Argininosuccinate synthase | L-Citrulline + ATP C10H12N5O13P3 + L-Aspartate → N(omega)-(L-Arginino)succinate + H+ + AMP C10H12N5O7P + Diphosphate | cytosol | 6.3.4.5 | BP3537 | -
Argininosuccinate lyase | N(omega)-(L-Arginino)succinate ⇌ L-Arginine + Fumarate | cytosol | 4.3.2.1 | BP2702 | -
L-asparaginase | H2O + L-Asparagine → Ammonium + L-Aspartate | cytosol | 3.5.1.1, 3.5.1.38, 3.5.5.4 | BP2398 | -
Aspartate transaminase | L-Aspartate + 2-Oxoglutarate ⇌ Oxaloacetate + L-Glutamate | cytosol | 2.6.1.1 | BP2858 | -
Glutamine synthetase | L-Glutamate + ATP C10H12N5O13P3 + Ammonium → Phosphate + L-Glutamine + H+ + ADP C10H12N5O10P2 | cytosol | 6.3.1.2 | BP1596 | -
Acetylornithine transaminase | 2-Oxoglutarate + N2-Acetyl-L-ornithine ⇌ L-Glutamate + N-Acetyl-L-glutamate 5-semialdehyde | cytosol | 2.6.1.11 | (BP1977) or (BP0451) | -
N-acetyl-g-glutamyl-phosphate reductase | Nicotinamide adenine dinucleotide phosphate + Phosphate + N-Acetyl-L-glutamate 5-semialdehyde ⇌ H+ + Nicotinamide adenine dinucleotide phosphate - reduced + N-Acetyl-L-glutamyl 5-phosphate | cytosol | 1.2.1.38 | BP2960 | -
N-acetylglutamate synthase | Acetyl-CoA + L-Glutamate → Coenzyme A + H+ + N-Acetyl-L-glutamate | cytosol | 2.3.1.1 | BP2335 | -
Acetylglutamate kinase | N-Acetyl-L-glutamate + ATP C10H12N5O13P3 → ADP C10H12N5O10P2 + N-Acetyl-L-glutamyl 5-phosphate | cytosol | 2.7.2.8 | BP0383 | -
Glutamate dehydrogenase (NADP) | Nicotinamide adenine dinucleotide phosphate + L-Glutamate + H2O ⇌ Nicotinamide adenine dinucleotide phosphate - reduced + H+ + 2-Oxoglutarate + Ammonium | cytosol | 1.4.1.13, 1.4.1.3, 1.4.1.4 | (BP3754 and BP3753) or (BP0368) | -
L-alanine transaminase | 2-Oxoglutarate + L-Alanine ⇌ L-Glutamate + Pyruvate | cytosol | 2.6.1.2 | BP2785 | -

Genes: BP1596, BP1977, BP0451, BP2702, BP3537, BP2960, BP3538, BP2335, BP0383, BP3754, BP3753, BP0368, BP2858, BP3588, BP0655, BP2785, BP2398